Methionine and cysteine metabolism in Klebsiella pneumoniae subsp pneumoniae Ecl8
Subsystem of AGORA2 Klebsiella pneumoniae subsp pneumoniae Ecl8, a genome-scale metabolic model of Klebsiella pneumoniae subsp pneumoniae Ecl8, version 2.01. It holds 36 reactions and 55 genes.
Reactions are grouped by the subsystem they have in other AGORA2 strains.

- 2-Hydroxy-3-keto-5-methylthiopentenyl-1-phosphate → 2,3-diketo-5-methylthio-1-phosphopentane in the cytoplasm. 2-Hydroxy-3-keto-5-methylthiopentenyl-1-phosphate isomerase (EC 5.3.2.5), encoded by BN373_RS18520.
- 2,3-diketo-5-methylthio-1-phosphopentane + H2O → 1,2-Dihydroxy-5-(Methylthio)Pent-1-En-3-One + H+ + phosphate in the cytoplasm. Acireductone Synthase (Homo Sapiens), encoded by BN373_RS18520.
- 1,2-Dihydroxy-5-(Methylthio)Pent-1-En-3-One + O2 → 2-keto-4-methylthiobutyrate + Formate + H+ in the cytoplasm. Acireductone Dixoygenase 1 (Homo Sapiens), encoded by BN373_RS18525.
- 2-keto-4-methylthiobutyrate + L-glutamate → 2-Oxoglutarate + L-methionine in the cytoplasm. 2-keto-4-methylthiobutyrate transamination (EC 2.6.1.5, 2.6.1.57), encoded by BN373_RS18515.
- 2-Oxoglutarate + L-cysteine ⇌ L-glutamate + 3-mercaptopyruvate in the cytoplasm. Cysteine Transaminase (EC 2.6.1.1, 2.6.1.3), encoded by WP_004901839.1.
- 3-mercaptopyruvate + Sulfite → Pyruvate + thiosulfate(2-) in the cytoplasm. 3-Mercaptopyruvate:Cyanide Sulfurtransferase (EC 2.8.1.2), encoded by BN373_RS17775 or WP_002895580.1.
- 3-Sulfolactate ⇌ H+ + Pyruvate + Sulfite in the cytoplasm. 3-sulfolactate bisulfite-lyase, encoded by BN373_RS11965 or WP_002907764.1.
- O-Acetyl-L-serine + Reduced thioredoxin + thiosulfate(2-) ⇌ Acetate + L-cysteine + H+ + Sulfite + Oxidized thioredoxin in the cytoplasm. cysteine synthase (Thiosulfate) (EC 2.5.1.47), encoded by BN373_RS07875 or WP_004178752.1.
- L-cysteine + H2O → Hydrogen sulfide + Ammonium + Pyruvate in the cytoplasm. Cysteine Desulfhydrase (EC 4.4.1.1), encoded by BN373_RS04690 or BN373_RS04625 or WP_004149836.1 or WP_004900618.1.
- O-Acetyl-L-serine + Hydrogen sulfide → Acetate + L-cysteine + H+ in the cytoplasm. cysteine synthase (EC 2.5.1.47), encoded by 1226680.3.3471_5.peg or 1226680.3.3479_7.peg or 1226680.3.4137_8.peg or 1226680.3.920_7.peg.
- O-Acetyl-L-homoserine + L-cysteine → Acetate + L-cystathionine + H+ in the cytoplasm. O-Acetyl-L-homoserine succinate-lyase (adding cysteine) (EC 2.5.1.48), encoded by 1226680.3.4964.peg.
- L-cystathionine + H2O → 2-Oxobutanoate + L-cysteine + Ammonium in the cytoplasm. Cystathionine G-Lyase (EC 4.4.1.1), encoded by BN373_RS04690.
- H2O + O-Succinyl-L-homoserine ⇌ 2-Oxobutanoate + H+ + Ammonium + Succinate in the cytoplasm. O-succinylhomoserine lyase (elimination), reversible (EC 4.2.99.9), encoded by BN373_RS00765 or WP_004901745.1.
- L-cysteine + O-Succinyl-L-homoserine ⇌ L-cystathionine + H+ + Succinate in the cytoplasm. O-succinylhomoserine lyase reversible (EC 4.2.99.9), encoded by WP_004901745.1 or BN373_RS00765.
- L-cystathionine + H2O → L-homocysteine + Ammonium + Pyruvate in the cytoplasm. cystathionine b-lyase (EC 4.4.1.8), encoded by WP_004900618.1 or WP_004149836.1 or BN373_RS04625.
- S-Adenosyl-L-homocysteine + H2O ⇌ Adenosine + L-homocysteine in the cytoplasm. Adenosylhomocysteinase (EC 3.3.1.1), encoded by BN373_RS09540 or WP_004184774.1 or BN373_RS20540 or WP_002893884.1 or WP_016946574.1.
- L-homocysteine + L-serine → L-cystathionine + H2O in the cytoplasm. Cystathionine Beta-Synthase (EC 4.2.1.22), encoded by 1226680.3.3471_5.peg or 1226680.3.3479_7.peg or 1226680.3.4137_8.peg or 1226680.3.920_7.peg.
- S-Adenosyl-L-methionine + L-homocysteine → S-Adenosyl-L-homocysteine + H+ + L-methionine in the cytoplasm. homocysteine S-methyltransferase (EC 2.1.1.10), encoded by 1226680.3.818.peg.
- 5 Methyltetrahydropteroyltri L glutamate + S-Adenosyl-L-homocysteine + H+ ⇌ S-Adenosyl-L-methionine + Tetrahydropteroyltri L glutamate in the cytoplasm. Methyltransferase (EC 2.1.1.-), encoded by WP_004898876.1 or BN373_RS11140 or BN373_RS00325.
- S-Adenosyl-L-methionine + (S)-Coclaurine ⇌ S-Adenosyl-L-homocysteine + H+ + (S)-N-Methylcoclaurine in the cytoplasm. S-adenosyl-L-methionine:(S)-coclaurine-N-methyltransferase, encoded by BN373_RS13625 or WP_004224735.1.
- S-Adenosyl-L-homocysteine + H2O ⇌ Adenine + S-Ribosyl-L-homocysteine in the cytoplasm. S-adenosylhomocysteine nucleosidase reversible (EC 3.2.2.9), encoded by BN373_RS21245 and BN373_RS21245.
- S-Ribosyl-L-homocysteine → 4,5-dihydroxy-2,3-pentanedione + L-homocysteine in the cytoplasm. S-ribosylhomocysteine cleavage enzyme (EC 4.4.1.21), encoded by BN373_RS06710 or WP_002914351.1.
- L-homocysteine + S-Methyl-L-methionine → H+ + 2 L-methionine in the cytoplasm. Homocysteine Methyltransferase (EC 2.1.1.10), encoded by BN373_RS20580 or WP_004144601.1.
- ATP + H2O + L-methionine → S-Adenosyl-L-methionine + phosphate + Diphosphate in the cytoplasm. Methionine Adenosyltransferase (EC 2.5.1.6), encoded by BN373_RS04870.
- 3 S-Adenosyl-L-methionine ⇌ 3 5-Methylthioadenosine + 4 H+ + Nicotianamine in the cytoplasm. S-adenosyl-L-methionine:S-adenosyl-L-methionine 3-amino-3-carboxypropyltransferase, encoded by BN373_RS07875 or WP_004178752.1.
- H2O + L-methionine → 2-Oxobutanoate + Methanethiol + Ammonium in the cytoplasm. methionine g lyase (EC 4.4.1.11), encoded by BN373_RS09855.
- L-methionine ⇌ 2-Aminobut-2-enoate + Methanethiol in the cytoplasm. L-methionine methanethiol-lyase, encoded by BN373_RS09855.
- L-Methionine Sulfoxide + Reduced thioredoxin ⇌ H2O + L-methionine + Oxidized thioredoxin in the cytoplasm. L-methionine-S-oxide reductase, reversible (EC 1.8.4.13, 1.8.4.14), encoded by BN373_RS23335.
- 5-Methyltetrahydrofolate + L-homocysteine → H+ + L-methionine + 5,6,7,8-Tetrahydrofolate in the cytoplasm. Methionine Synthase (EC 2.1.1.13), encoded by 1226680.3.7.peg.
- 5 Methyltetrahydropteroyltri L glutamate + L-homocysteine → L-methionine + Tetrahydropteroyltri L glutamate in the cytoplasm. 5 methyltetrahydropteroyltriglutamate homocysteine S methyltransferase (EC 2.1.1.14), encoded by 1226680.3.2226_20.peg or 1226680.3.2787_18.peg or 1226680.3.5047_18.peg.
- 3-Mercaptolactate + NAD+ ⇌ H+ + 3-mercaptopyruvate + NADH in the cytoplasm. 3-Mercaptolactate:NAD+ Oxidoreductase (EC 1.1.1.27), encoded by BN373_RS11190 or WP_004224725.1 or BN373_RS02105 or BN373_RS13695.
- hydrogen cyanide + 3-mercaptopyruvate → H+ + Pyruvate + thiocyanate in the cytoplasm. 3-Mercaptopyruvate Sulfurtransferase (EC 2.8.1.2), encoded by WP_002895580.1 or BN373_RS17775.
- L-homoserine + Succinyl-CoA → CoA + O-Succinyl-L-homoserine in the cytoplasm. homoserine O-succinyltransferase (EC 2.3.1.46), encoded by 1226680.3.2.peg.
- Phosphoadenosine phosphosulfate + Reduced thioredoxin → 2 H+ + adenosine 3,5-bismonophosphate(4-) + Sulfite + Oxidized thioredoxin in the cytoplasm. RE3009C, encoded by (BN373_RS06180 and unknown gene) or WP_002903710.1 or WP_004150844.1.
- Acetyl-CoA + L-serine → O-Acetyl-L-serine + CoA in the cytoplasm. Serine acetyltransferase (EC 2.3.1.30), encoded by 1226680.3.4683_1.peg.
- L-serine → Ammonium + Pyruvate in the cytoplasm. L-Serine Ammonia-Lyase Ec:4.3.1.17, encoded by (BN373_RS10295 or BN373_RS06070) and (BN373_RS10295 or BN373_RS06070).

Genes: WP_004898876.1, BN373_RS11140, BN373_RS00325, BN373_RS09540, WP_004184774.1, BN373_RS20540, WP_002893884.1, WP_016946574.1, BN373_RS21245, BN373_RS13625, WP_004224735.1, BN373_RS07875, WP_004178752.1, BN373_RS04690, BN373_RS04625, WP_004149836.1, WP_004900618.1, 1226680.3.3471_5.peg, 1226680.3.3479_7.peg, 1226680.3.4137_8.peg, 1226680.3.920_7.peg, WP_004901839.1, BN373_RS18525, BN373_RS18520, 1226680.3.818.peg, BN373_RS20580, WP_004144601.1, BN373_RS17775, WP_002895580.1, 1226680.3.2.peg, BN373_RS11190, WP_004224725.1, BN373_RS02105, BN373_RS13695, BN373_RS04870, 1226680.3.4964.peg, BN373_RS09855, 1226680.3.7.peg, BN373_RS23335, 1226680.3.2226_20.peg, 1226680.3.2787_18.peg, 1226680.3.5047_18.peg, BN373_RS06180, WP_002903710.1, WP_004150844.1, BN373_RS06710, WP_002914351.1, 1226680.3.4683_1.peg, WP_004901745.1, BN373_RS00765, BN373_RS11965, WP_002907764.1, BN373_RS18515, BN373_RS10295, BN373_RS06070